AGORA2 Staphylococcus aureus M1256: Fructose and mannose metabolism
Organism: Staphylococcus aureus M1256
6 reactions and 6 genes.

1. D-Fructose 1-Phosphate D-Glyceraldehyde-3-Phosphate-Lyase (FBA2), EC 4.1.2.13
   D-Fructose 1-phosphate <-> Dihydroxyacetone phosphate + D-Glyceraldehyde  (cytosol)
   Genes: WWG_RS08960
   Rhea 30854; KEGG R02568; MetaNetX MNXR99460

2. Hexokinase (D-Mannose:ATP) (HEX4), EC 2.7.1.1, 2.7.1.7
   ATP + D-Mannose -> ADP + H+ + D-Mannose 6-phosphate  (cytosol)
   Rhea 11031; KEGG R01326; MetaNetX MNXR95795

3. Mannose-6-Phosphate Isomerase (MAN6PI), EC 5.3.1.8
   D-Mannose 6-phosphate <-> D-Fructose 6-phosphate  (cytosol)
   Genes: WWG_RS06415 or WWG_RS08870
   KEGG R01819; MetaNetX MNXR101382

4. mannitol-1-phosphate 5-dehydrogenase (M1PD), EC 1.1.1.17
   D-Mannitol 1-phosphate + NAD+ <-> D-Fructose 6-phosphate + H+ + NADH  (cytosol)
   Genes: WWG_RS08810
   MetaNetX MNXR83262

5. Phosphomannomutase (PMANM), EC 5.4.2.8
   D-Mannose 1-phosphate <-> D-Mannose 6-phosphate  (cytosol)
   Genes: WWG_RS07195
   Rhea 11143; KEGG R01818; MetaNetX MNXR101729

6. Hexokinase (D-Fructose:ATP) (HEX7), EC 2.7.1.1, 2.7.1.4
   ATP + D-Fructose -> ADP + D-Fructose 6-phosphate + H+  (cytosol)
   Genes: WWG_RS09410
   KEGG R00867; MetaNetX MNXR100614